Exchange and demand reactions in Afipia birgiae 34632
Subsystem of EMBL GEMs Afipia birgiae 34632, a genome-scale metabolic model of Afipia birgiae 34632. It holds 143 reactions.

Boundary reactions, extracellular space, both ways: D-Glucose; H2O; H+; 2-Phosphoglycolate; L-Leucine; 4-Aminobenzoate; 4-Hydroxybenzoate; Chloride; 5-Methylthio-D-ribose; L-Arabinose; Acetaldehyde; Acetate; N-Acetylneuraminate; Phosphate; Ammonium; Adenine; Agmatine; L-Malate; L-Asparagine; L-Cysteine; D-Alanine; Glycine; L-Threonine; Cys-Gly; Fe3+; L-Lysine; L-Aspartate; Arsenite; Arsenate; Potassium; L-Proline; Methanol; Butanesulfonate; Butyrate (n-C4:0); Benzoate; Calcium; Citrate; Magnesium; Mn2+; Co2+; Zinc; Succinate; Formate; Oxalate; CO2; Coniferol; Cu2+; Cu+; O2; L-Glutamate; Diacetyl; Decanoate (n-C10:0); Dihydroxyacetone; D-Lactate; Ethanol; H2; Fe2+; Enterochelin; Fe-enterobactin; D-Fructose; Fumarate; Sn-Glycero-3-phosphocholine; Sn-Glycero-3-phospho-1-inositol; Glycerophosphoserine; D Galactarate; D-Galactarate; Galactitol; Reduced glutathione; D-Glucuronate; Glycerol 3-phosphate; Glycine betaine; Glycerol 2-phosphate; Glycolate; Glycerol; 4-Amino-4-deoxy-L-arabinose modified core oligosaccharide lipid A (G. metallireducens, variant 1); GMP; Guanine; Hydrogen sulfide; Hexanesulfonate; L-Histidine; 4-Hydroxyphenylacetate; Hypoxanthine; Taurine; Isobutyrate; L-Isoleucine; KDO(2)-lipid IV(A); KDO(2)-lipid (A); L-Lactate; D-Malate; D-Mannose; Two linked disacharide pentapeptide murein units (uncrosslinked, middle of chain); Two disacharide linked murein units, pentapeptide crosslinked tetrapeptide (A2pm->D-ala) (middle of chain); Three disacharide linked murein units (pentapeptide crosslinked tetrapeptide (A2pm->D-ala) tetrapeptide corsslinked tetrapeptide (A2pm->D-ala)) (middle of chain); Two disacharide linked murein units, tetrapeptide corsslinked tetrapeptide (A2pm->D-ala) (middle of chain); Three disacharide linked murein units (tetrapeptide crosslinked tetrapeptide (A2pm->D-ala) & tetrapeptide corsslinked tetrapeptide (A2pm->D-ala)) (middle of chain); Two linked disacharide pentapeptide and tetrapeptide murein units (uncrosslinked, middle of chain); Two linked disacharide tetrapeptide murein units (uncrosslinked, middle of chain); Two linked disacharide tetrapeptide and tripeptide murein units (uncrosslinked, middle of chain); Two linked disacharide pentapeptide and tripeptide murein units (uncrosslinked, middle of chain); L-Methionine; Molybdate; Methanesulfonate; NMN; Nitrite; N Ribosylnicotinamide C11H15N2O5; Nitrate; Oxaloacetate; Octanoate (n-C8:0); Orotate; Phenylacetic acid; Phthiocerol dimycocerosate A (Mtb); Propionate (n-C3:0); Phenylpropanoate; Putrescine; Pyruvate; Sulfate; Urate; L-Valine; Spermidine; D-Ribose; Salmochelin-S4-Fe-III; Salmochelin-S4; Shikimate; Sulfite; Sulfur; D-tartrate; L-tartrate; Toluene; Trehalose; Thiosulfate; Vanillin; Xanthine; Xylan (12 backbone units, 3 glcur side chain); Xylan (4 backbone units, 1 glcur side chain); Xylan (8 backbone units, 2 glcur side chain); D-Xylose.

Boundary reactions, cytosol, leaves the system: 2-Octaprenyl-6-hydroxyphenol; 4-Hydroxy-benzyl alcohol; 5'-deoxyribose; Bis-molybdopterin guanine dinucleotide; Heme O; Lipoate (protein bound); Siroheme.